Flavobacterium johnsonia johnsoniae UW101 SEED model (ModelSEED/ProjectNotebooks): TCA Cycle
Organism: an organism or community that the file does not name
15 reactions and 18 genes.

reaction | equation | compartment | EC | gene rule | PMID
rxn00248: (S)-malate:NAD+ oxidoreductase | NAD + L-Malate <=> NADH + Oxaloacetate + H+ | cytosol | 1.1.1.37 | peg.2245 | -
rxn00256: Citrate oxaloacetate-lyase ((pro-3S)-CH2COO- -> acetyl-CoA) | H2O + Acetyl-CoA + Oxaloacetate => CoA + H+ + Citrate | cytosol | 2.3.3.1 | peg.365 | -
rxn00973: citrate hydro-lyase | Citrate <=> Isocitrate | cytosol | 4.2.1.3 | peg.1945 and peg.1946 | -
rxn01387: Isocitrate:NADP+ oxidoreductase (decarboxylating) | NADP + Isocitrate <=> NADPH + H+ + Oxalosuccinate | cytosol | 1.1.1.42 | peg.2171 | -
rxn00199: Oxalosuccinate:NADP+ oxidoreductase (decarboxylating) | H+ + Oxalosuccinate => CO2 + 2-Oxoglutarate | cytosol | 1.1.1.42 | peg.2171 | -
rxn00441: 2-Oxoglutarate:Thiamin diphosphate 2-oxidoreductase(decarboxylating | 2-Oxoglutarate + TPP + H+ => CO2 + 3-Carboxy-1-hydroxypropyl-ThPP | cytosol | 1.2.4.2 | peg.1250 | -
rxn02376: 3-Carboxy-1-hydroxypropyl-ThPP:lipoamde | Lipoamide + 3-Carboxy-1-hydroxypropyl-ThPP <=> TPP + S-Succinyldihydrolipoamide | cytosol | 1.2.4.2 | peg.1250 | -
rxn01872: succinyl-CoA:enzyme N6-(dihydrolipoyl)lysine S-succinyltransferase | Succinyl-CoA + Dihydrolipoamide <=> CoA + S-Succinyldihydrolipoamide | cytosol | 2.3.1.61 | peg.1249 | -
rxn01388: isocitrate hydro-lyase | Isocitrate <=> H2O + cis-Aconitate | cytosol | 4.2.1.3 | peg.1945 and peg.1946 | -
rxn00974: citrate hydro-lyase | Citrate <=> H2O + cis-Aconitate | cytosol | 4.2.1.3 | peg.1945 and peg.1946 | -
rxn00935: (S)-Malate:(acceptor) oxidoreductase | FAD + L-Malate <=> Oxaloacetate + FADH2 | cytosol | 1.1.99.16 | peg.2518 | -
rxn00799: (S)-Malate hydro-lyase | L-Malate <=> H2O + Fumarate | cytosol | 4.2.1.2 | (peg.4747) or (peg.877) | -
rxn00288: Succinate:(acceptor) oxidoreductase | FAD + Succinate <=> Fumarate + FADH2 | cytosol | 1.3.99.1 | (peg.3303 and peg.3304) or (peg.672 and peg.673) | -
rxn00285: Succinate:CoA ligase (ADP-forming) | ATP + CoA + Succinate <=> ADP + Phosphate + Succinyl-CoA | cytosol | 6.2.1.5 | peg.2152 and peg.2881 | -
rxn01241: Dihydrolipoamide:NAD+ oxidoreductase | NAD + Dihydrolipoamide <=> NADH + H+ + Lipoamide | cytosol | 1.8.1.4 | (peg.2123) or (peg.4637) | -